Phosphatidylcholine Biosynthesis PC(18:4(6Z,9Z,12Z,15Z)/20:3(5Z,8Z,11Z)) (SMP0070250, PW071266)

Organism: Mus musculus
Category: Metabolic

Reactions:
1. Ethanolamine + Adenosine triphosphate => Adenosine diphosphate + Hydrogen Ion + O-Phosphoethanolamine; catalysed by Choline kinase alpha (Chka); EC 2.7.1.82
2. Cytidine triphosphate + O-Phosphoethanolamine => CDP-Ethanolamine + Pyrophosphate; catalysed by Ethanolamine-phosphate cytidylyltransferase (Pcyt2); EC 2.7.7.14
3. CDP-Ethanolamine + DG(18:4(6Z,9Z,12Z,15Z)/20:3(5Z,8Z,11Z)/0:0) => Cytidine monophosphate + PE(18:4(6Z,9Z,12Z,15Z)/20:3(5Z,8Z,11Z)); catalysed by Choline/ethanolaminephosphotransferase 1 (Cept1)
4. Transport: PE(18:4(6Z,9Z,12Z,15Z)/20:3(5Z,8Z,11Z)) [Endoplasmic Reticulum Membrane] => PE(18:4(6Z,9Z,12Z,15Z)/20:3(5Z,8Z,11Z)) [Mitochondrial membrane]
5. Transport: PE(18:4(6Z,9Z,12Z,15Z)/20:3(5Z,8Z,11Z)) [Mitochondrial Inner Membrane] => PE(18:4(6Z,9Z,12Z,15Z)/20:3(5Z,8Z,11Z)) [Mitochondrial membrane]
6. PE(18:4(6Z,9Z,12Z,15Z)/20:3(5Z,8Z,11Z)) + S-Adenosylmethionine => S-Adenosylhomocysteine + PE-NMe(18:4(6Z,9Z,12Z,15Z)/20:3(5Z,8Z,11Z)); catalysed by Phosphatidylethanolamine N-methyltransferase (Pemt)
7. PE-NMe(18:4(6Z,9Z,12Z,15Z)/20:3(5Z,8Z,11Z)) + S-Adenosylmethionine => PE-NMe2(18:4(6Z,9Z,12Z,15Z)/20:3(5Z,8Z,11Z)) + S-Adenosylhomocysteine; catalysed by Phosphatidylethanolamine N-methyltransferase (Pemt); EC 2.1.1.71
8. PE-NMe2(18:4(6Z,9Z,12Z,15Z)/20:3(5Z,8Z,11Z)) + S-Adenosylmethionine => S-Adenosylhomocysteine + PC(18:4(6Z,9Z,12Z,15Z)/20:3(5Z,8Z,11Z)); catalysed by Phosphatidylethanolamine N-methyltransferase (Pemt); EC 2.1.1.71
9. Transport: PC(18:4(6Z,9Z,12Z,15Z)/20:3(5Z,8Z,11Z)) [Endoplasmic Reticulum Membrane] => PC(18:4(6Z,9Z,12Z,15Z)/20:3(5Z,8Z,11Z)) [Mitochondrial membrane]
10. Choline + Adenosine triphosphate => Adenosine diphosphate + Phosphorylcholine; catalysed by Choline kinase alpha (Chka)
11. Cytidine triphosphate + Phosphorylcholine => CDP-Choline + Pyrophosphate; catalysed by Choline-phosphate cytidylyltransferase A (Pcyt1a); EC 2.7.7.15
12. CDP-Choline + DG(18:4(6Z,9Z,12Z,15Z)/20:3(5Z,8Z,11Z)/0:0) => Cytidine monophosphate + Hydrogen Ion + PC(18:4(6Z,9Z,12Z,15Z)/20:3(5Z,8Z,11Z)); catalysed by Choline/ethanolaminephosphotransferase 1 (Cept1)
13. PS(18:4(6Z,9Z,12Z,15Z)/20:3(5Z,8Z,11Z)) => PE(18:4(6Z,9Z,12Z,15Z)/20:3(5Z,8Z,11Z)) + Carbon dioxide; catalysed by Phosphatidylserine decarboxylase proenzyme, mitochondrial (Pisd)

Proteins:
Choline-phosphate cytidylyltransferase A (Pcyt1a, P49586); Ethanolamine-phosphate cytidylyltransferase (Pcyt2, Q922E4); Choline kinase alpha (Chka, O54804); Choline/ethanolaminephosphotransferase 1 (Cept1, Q8BGS7); Phosphatidylethanolamine N-methyltransferase (Pemt, Q61907); Phosphatidylserine decarboxylase proenzyme, mitochondrial (Pisd, Q8BSF4)

Metabolites:
Adenosine diphosphate; Adenosine triphosphate; CDP-Choline; CDP-Ethanolamine; Carbon dioxide; Choline; Cytidine monophosphate; Cytidine triphosphate; DG(18:4(6Z,9Z,12Z,15Z)/20:3(5Z,8Z,11Z)/0:0); Ethanolamine; Hydrogen Ion; O-Phosphoethanolamine; PC(18:4(6Z,9Z,12Z,15Z)/20:3(5Z,8Z,11Z)); PE(18:4(6Z,9Z,12Z,15Z)/20:3(5Z,8Z,11Z)); PE-NMe(18:4(6Z,9Z,12Z,15Z)/20:3(5Z,8Z,11Z)); PE-NMe2(18:4(6Z,9Z,12Z,15Z)/20:3(5Z,8Z,11Z)); PS(18:4(6Z,9Z,12Z,15Z)/20:3(5Z,8Z,11Z)); Phosphorylcholine; Pyrophosphate; S-Adenosylhomocysteine; S-Adenosylmethionine

Description:
Phosphatidylcholines (PC) are a class of phospholipids that incorporate a phosphocholine headgroup into a diacylglycerol backbone. They are the most abundant phospholipid in eukaryotic cell membranes and has both structural and signalling roles. In eukaryotes, there exist two phosphatidylcholine biosynthesis pathways: the Kennedy pathway and the methylation pathway. The Kennedy pathway begins with the direct phosphorylation of free choline into phosphocholine followed by conversion into CDP-choline and subsequently phosphatidylcholine. It is the major synthesis route in animals. The methylation pathway involves the 3 successive methylations of phosphatidylethanolamine to form phosphatidylcholine. The first reaction of the Kennedy pathway involves the cytosol-localized enzyme choline/ethanolamine kinase catalyzing the conversion of choline into phosphocholine. Second, choline-phosphate cytidylyltransferase, localized to the endoplasmic reticulum membrane, catalyzes the conversion of phosphocholine to CDP-choline. Last, choline/ethanolaminephosphotransferase catalyzes phosphatidylcholine biosynthesis from CDP-choline. It requires either magnesium or manganese ions as cofactors. A parallel Kennedy pathway forms phosphatidylethanolamine from ethanolamine - the only difference being a different enzyme, ethanolamine-phosphate cytidylyltransferase, catalyzing the second step. Phosphatidylethanolamine is also synthesized from phosphatidylserine in the mitochondrial membrane by phosphatidylserine decarboxylase. Phosphatidylethanolamine funnels into the methylation pathway in which phosphatidylethanolamine N-methyltransferase (PEMT) then catalyzes three sequential N-methylation steps to convert phosphatidylethanolamine to phosphatidylcholine. PEMT uses S-adenosyl-L-methionine as a methyl donor.